Bacterial secretion system - Pantoea sp. SOD02
KEGG pathway panz03070
Organism: Pantoea sp. SOD02 (Prokaryotes > Bacteria > Enterobacteria > Pantoea)
Projected from a reference pathway through KEGG orthologs, so not all of it need apply to this organism.
Only part of this genome's gene assignments is listed here.
Class: Environmental Information Processing > Membrane transport

## Genes
  gspD (NR302_21480): general secretion pathway protein D [K02453]
  gspE (NR302_21475): general secretion pathway protein E [K02454; EC 7.4.2.8]
  gspF (NR302_21470): general secretion pathway protein F [K02455]
  gspG (NR302_21465): general secretion pathway protein G [K02456]
  gspI (NR302_21455): general secretion pathway protein I [K02458]
  gspJ (NR302_21450): general secretion pathway protein J [K02459]
  gspL (NR302_21440): general secretion pathway protein L [K02461]
  gspS (NR302_21425): general secretion pathway protein S [K02465]
  secA (NR302_03715): preprotein translocase subunit SecA [K03070; EC 7.4.2.8]
  secB (NR302_18965): preprotein translocase subunit SecB [K03071]
  secE (NR302_01110): preprotein translocase subunit SecE [K03073]
  secF (NR302_04900): preprotein translocase subunit SecF [K03074]
  secG (NR302_02575): preprotein translocase subunit SecG [K03075]
  secY (NR302_17635): preprotein translocase subunit SecY [K03076]
  ffh (NR302_14745): signal recognition particle subunit SRP54 [K03106; EC 3.6.5.4]
  ftsY (NR302_01385): fused signal recognition particle receptor [K03110]
  tatA (NR302_00975): sec-independent protein translocase protein TatA [K03116]
  tatB (NR302_00980): sec-independent protein translocase protein TatB [K03117]
  tatC (NR302_00985): sec-independent protein translocase protein TatC [K03118]
  yajC (NR302_04890): preprotein translocase subunit YajC [K03210]
  yidC (NR302_19660): YidC/Oxa1 family membrane protein insertase [K03217]
  tatE (NR302_05570): sec-independent protein translocase protein TatE [K03425]
  icmH (NR302_11105): type VI secretion system protein ImpK [K11892]
  tssL (NR302_16765): type VI secretion system protein ImpK [K11892]
  vgrG (NR302_16740): type VI secretion system secreted protein VgrG [K11904]
  tssJ (NR302_16675): type VI secretion system protein VasD [K11906]
  tssH (NR302_16750): type VI secretion system protein VasG [K11907]
  tolC (NR302_16305): outer membrane protein [K12340]
  secM (NR302_03710): secretion monitor [K13301]
